AGORA2 Escherichia coli NE037: Thiamine metabolism
Organism: Escherichia coli NE037
15 reactions and 22 genes.

- 5-amino-1-(5-phospho-D-ribosyl)imidazole + H2O -> 4-Amino-5-hydroxymethyl-2-methylpyrimidine + glycolaldehyde + 0.5 O2 + phosphate in the cytosol. 4-amino-5-hydroxymethyl-2-methylpyrimidine synthetase, encoded by BE98_RS28010.
- 4-Amino-5-hydroxymethyl-2-methylpyrimidine + ATP -> 4-Amino-2-methyl-5-phosphomethylpyrimidine + ADP + H+ in the cytosol. hydroxymethylpyrimidine kinase (ATP) (EC 2.7.1.49), encoded by BE98_RS17160.
- 4-Amino-2-methyl-5-phosphomethylpyrimidine + ATP -> 2-Methyl-4-amino-5-hydroxymethylpyrimidine diphosphate + ADP in the cytosol. phosphomethylpyrimidine kinase (EC 2.7.4.7), encoded by 1005484.3.3109_18.peg.
- 2-Methyl-4-amino-5-hydroxymethylpyrimidine diphosphate + 4-Methyl-5-(2-phosphoethyl)-thiazole + H+ -> Diphosphate + Thiamin monophosphate in the cytosol. thiamine-phosphate diphosphorylase (EC 2.5.1.3), encoded by BE98_RS28005.
- H2O + Thiamin monophosphate -> phosphate + Thiamin in the cytosol. Thiamin Phosphatase (EC 3.1.3.1, 3.1.3.100, 3.1.3.2), encoded by WP_001302045.1.
- ATP + Thiamin -> ADP + H+ + Thiamin monophosphate in the cytosol. thiamine kinase (EC 2.7.1.89), encoded by WP_001116570.1 or BE98_RS09450.
- ATP + Thiamin monophosphate -> ADP + Thiamine diphosphate in the cytosol. thiamine-phosphate kinase (EC 2.7.4.16), encoded by WP_000742111.1 or BE98_RS04135.
- 2-Methyl-4-amino-5-hydroxymethylpyrimidine diphosphate + 4-Methyl-5-[2-(phosphonooxy)ethyl]-1,3-thiazole-2-carboxylate + 2 H+ <-> CO2 + Diphosphate + Thiamin monophosphate in the cytosol. Thiamine-phosphate diphosphorylase, encoded by 1005484.3.5219_5.peg.
- H2O + Thiamin -> 4-Amino-5-hydroxymethyl-2-methylpyrimidine + 4-Methyl-5-(2-hydroxyethyl)-thiazole + H+ in the cytosol. thiaminase (EC 3.5.99.2), encoded by WP_001237072.1 or BE98_RS05380.
- 4-Methyl-5-(2-hydroxyethyl)-thiazole + ATP -> 4-Methyl-5-(2-phosphoethyl)-thiazole + ADP + H+ in the cytosol. hydroxyethylthiazole kinase (EC 2.7.1.50), encoded by BE98_RS17165 or WP_001195634.1.
- 5-amino-1-(5-phospho-D-ribosyl)imidazole + H2O + NAD+ -> 4-Amino-2-methyl-5-phosphomethylpyrimidine + 2 Formate + 3 H+ + NADH in the cytosol. 4-amino-2-methyl-5-phosphomethylpyrimidine synthetase, no gene assigned.
- 5-amino-1-(5-phospho-D-ribosyl)imidazole + S-Adenosyl-L-methionine -> 4-Amino-2-methyl-5-phosphomethylpyrimidine + carbon monoxide + 5-Deoxyadenosine + Formate + 2 H+ + L-methionine in the cytosol. 4-amino-2-methyl-5-phosphomethylpyrimidine synthetase, encoded by 1005484.3.5220_16.peg.
- Adenylyl-[ThiS protein] + S-sulfanylcysteine-[IscS protein] + NADPH <-> AMP + HS-[IscS protein] + NADP+ + Thiocarboxy-[ThiS protein] in the cytosol. tRNA uracil 4-sulfurtransferase, encoded by 1005484.3.783_15.peg.
- 1-deoxy-D-xylulose 5-phosphate + Iminoglycine + Thiocarboxy-[ThiS protein] <-> 2-[(2R,5Z)-2-Carboxy-4-methylthiazol-5(2H)-ylidene]ethyl phosphate + 2 H2O + H+ + [ThiS protein] in the cytosol. Thiazole synthase, encoded by 1005484.3.5216.peg.
- ATP + L-cysteine + 1-deoxy-D-xylulose 5-phosphate + L-tyrosine -> 4-Hydroxy-benzyl alcohol + 4-Methyl-5-(2-phosphoethyl)-thiazole + L-alanine + AMP + CO2 + H2O + H+ + Diphosphate in the cytosol. thiazole phosphate synthesis, encoded by unknown gene and (WP_001166238.1 or BE98_RS27995) and WP_000144581.1 and unknown gene and BE98_RS28000 and BE98_RS27990.